A KEGG organism pathway
Organism: Klebsiella pneumoniae subsp. pneumoniae KPNIH31 (Prokaryotes > Bacteria > Enterobacteria > Klebsiella)
The steps and any description are KEGG's general ones. This genome's genes are matched to them by orthology.

## Reactions
3-Oxo-OPC8-CoA => OPC6-CoA. OPC6-CoA + Acetyl-CoA <=> CoA + 3-Oxo-OPC8-CoA (R07891, EC 2.3.1.16). Catalysed by acetyl-CoA acyltransferase: fadA (KPNIH31_01000), fadI (KPNIH31_18110).
3-Oxo-OPC6-CoA => OPC4-CoA. OPC4-CoA + Acetyl-CoA <=> CoA + 3-Oxo-OPC6-CoA (R07895, EC 2.3.1.16). Catalysed by acetyl-CoA acyltransferase: fadA, fadI.
3-Oxo-OPC4-CoA => (+)-7-Isojasmonic acid CoA. (+)-7-Isojasmonic acid CoA + Acetyl-CoA <=> CoA + 3-Oxo-OPC4-CoA (R07899, EC 2.3.1.16). Catalysed by acetyl-CoA acyltransferase: fadA, fadI.
Phosphatidylcholine => (9Z,12Z,15Z)-Octadecatrienoic acid. Phosphatidylcholine + H2O <=> 1-Acyl-sn-glycero-3-phosphocholine + (9Z,12Z,15Z)-Octadecatrienoic acid (R07859, EC 3.1.1.4). Catalysed by phospholipase A1/A2: KPNIH31_00880.
Phosphatidylcholine => (9Z,12Z,15Z)-Octadecatrienoic acid. Phosphatidylcholine + H2O <=> 2-Acyl-sn-glycero-3-phosphocholine + (9Z,12Z,15Z)-Octadecatrienoic acid (R07860, EC 3.1.1.32). Catalysed by phospholipase A1/A2: KPNIH31_00880.

This pathway is alpha-Linolenic acid metabolism - Klebsiella pneumoniae subsp. pneumoniae KPNIH31.
KEGG pathway kpy00592
Class: Metabolism > Lipid metabolism
